162156.0 (lanl/friendlyNets): Glycerophospholipid metabolism
Organism: uncultured Bacteroides sp.
5 reactions and 10 genes.
The model file names no subsystems; reactions are grouped by the subsystem or pathway that their identifiers have in BiGG, VMH, KEGG or MetaCyc, so a group may be only a fragment of its pathway.

- Glycerophosphocholine + H2O => Choline + H+ + Glycerol-3-phosphate in the cytosol. sn-Glycero-3-phosphocholine glycerophosphohydrolase (EC 3.1.4.2, 3.1.4.46), encoded by SCK02677.1 or SCJ94911.1 or SCI62803.1 or SCJ93225.1 or SCJ94799.1 or SCJ94926.1 or SCJ94878.1 or SCI62893.1.
- NADP + Glycerol-3-phosphate <=> NADPH + H+ + Glycerone-phosphate in the cytosol. sn-Glycerol-3-phosphate:NADP+ 2-oxidoreductase (EC 1.1.1.94), encoded by SCJ84722.1.
- NAD + Glycerol-3-phosphate <=> NADH + H+ + Glycerone-phosphate in the cytosol. sn-Glycerol-3-phosphate:NAD+ 2-oxidoreductase (EC 1.1.1.8, 1.1.1.94), encoded by SCJ84722.1.
- CTP + Glycerol-3-phosphate => PPi + CDPglycerol in the cytosol. CTP:sn-glycerol-3-phosphate cytidylyltransferase (EC 2.7.7.39), encoded by SCI54740.1.
- Glycerophosphoethanolamine + H2O => Aminoethanol + H+ + Glycerol-3-phosphate in the cytosol. sn-Glycero-3-phosphoethanolamine glycerophosphohydrolase (EC 3.1.4.2, 3.1.4.46), encoded by SCK02677.1 or SCJ94911.1 or SCI62803.1 or SCJ93225.1 or SCJ94799.1 or SCJ94926.1 or SCJ94878.1 or SCI62893.1.